AGORA 1.03 Veillonella parvula Te3, DSM 2008: Exchange/demand reaction
Organism: Veillonella parvula Te3, DSM 2008
144 reactions and 102 genes.

- ATP + H2O -> ADP + H+ + phosphate in the cytosol. Demand for ATP, Cytosolic, no gene assigned.
- Pimelate <-> in the extracellular space. Pimelate exchange, encoded by 479436.15.peg.982.
- -> DNA replication in the cytosol. DNA replication, encoded by 479436.15.peg.1827 and 479436.15.peg.7 and 479436.15.peg.1188 and (479436.15.peg.1399 or 479436.15.peg.950) and 479436.15.peg.703 and 479436.15.peg.336 and 479436.15.peg.819 and 479436.15.peg.818 and 479436.15.peg.960 and 479436.15.peg.1 and 479436.15.peg.1624 and 479436.15.peg.992 and 479436.15.peg.2 and 479436.15.peg.839 and 479436.15.peg.1352 and 479436.15.peg.991.
- -> Protein biosynthesis in the cytosol. Protein biosynthesis, encoded by 479436.15.peg.507 and 479436.15.peg.1467 and 479436.15.peg.1466 and 479436.15.peg.1471 and 479436.15.peg.1481 and 479436.15.peg.337 and 479436.15.peg.1007 and 479436.15.peg.1469 and 479436.15.peg.1479 and 479436.15.peg.1480 and 479436.15.peg.1093 and 479436.15.peg.1163 and 479436.15.peg.300 and 479436.15.peg.1059 and 479436.15.peg.1209 and 479436.15.peg.1487 and 479436.15.peg.1475 and 479436.15.peg.956 and 479436.15.peg.849 and 479436.15.peg.881 and 479436.15.peg.1457 and 479436.15.peg.1060 and 479436.15.peg.989 and 479436.15.peg.1055 and 479436.15.peg.499 and 479436.15.peg.1464 and 479436.15.peg.841 and 479436.15.peg.1199 and 479436.15.peg.1438 and 479436.15.peg.1478 and 479436.15.peg.1853 and 479436.15.peg.1437 and 479436.15.peg.1496 and 479436.15.peg.1049 and 479436.15.peg.1159 and 479436.15.peg.1158 and 479436.15.peg.691 and 479436.15.peg.511 and 479436.15.peg.1458 and 479436.15.peg.1482 and 479436.15.peg.969 and 479436.15.peg.335 and 479436.15.peg.1474 and 479436.15.peg.1473 and 479436.15.peg.174 and 479436.15.peg.1488 and 479436.15.peg.613 and 479436.15.peg.1477 and 479436.15.peg.1472 and 479436.15.peg.1468 and 479436.15.peg.988 and 479436.15.peg.1465 and 479436.15.peg.1200 and 479436.15.peg.1173 and 479436.15.peg.1009 and 479436.15.peg.1244 and 479436.15.peg.990 and 479436.15.peg.1497 and 479436.15.peg.1470 and 479436.15.peg.761 and 479436.15.peg.1483 and 479436.15.peg.1476 and 479436.15.peg.770 and 479436.15.peg.968 and 479436.15.peg.1441 and 479436.15.peg.1670 and 479436.15.peg.1495 and 479436.15.peg.1573 and 479436.15.peg.1484 and 479436.15.peg.966 and 479436.15.peg.1459 and 479436.15.peg.1501 and 479436.15.peg.574 and 479436.15.peg.1455 and 479436.15.peg.1207.
- -> RNA transcription in the cytosol. RNA transcription, encoded by 479436.15.peg.1510 and 479436.15.peg.1187 and 479436.15.peg.1852 and 479436.15.peg.1456 and 479436.15.peg.578 and 479436.15.peg.1491 and 479436.15.peg.701 and 479436.15.peg.1492 and 479436.15.peg.776.
Boundary reactions, cytosol, leaves the system: 4-Hydroxy-benzyl alcohol; 5-deoxyribose; 5-Methylthio-D-ribose; S-Adenosyl-4-methylthio-2-oxobutanoate; glycolaldehyde; cardiolipin (tetraoctadecanoyl, n-C18:0); cardiolipin (14-methyl-hexadecanoyl, anteiso-C17); cardiolipin (15-methyl-hexadecanoyl, iso-C17); 5-Deoxyadenosine.
Boundary reactions, extracellular space, both ways: L-cysteate(1-); acetate; N-acetyl-D-glucosamine; Adenosine; Adenosylcobalamin; 2-Oxoglutarate; D-alanine; L-alanine; L-alanyl-L-aspartate; L-alanyl-L-glutamine; L-alanyl-L-glutamate; L-alanylglycine; L-alanyl-L-histidine; L-alanyl-L-leucine; L-alanyl-L-threonine; Allantoin; Arbutin; L-asparagine; L-aspartate(1-); Biotin; butanesulfonate; calcium(2+); Cob(I)alamin; Cob(II)alamin; Cadmium; L-cysteinylglycine; Choline; Citrate; Chloride; carbon dioxide; Co2+; cytosine; Cu2+; L-cysteine; 2-deoxy-D-ribose; ethanesulfonate; Fe2+; Fe3+; Folate; Formate; D-Fructose; Fumarate; galactitol; D-Glucosamine; D-glucose; L-glutamine; L-glutamate(1-); Glycine; Glycyl-L-asparagine; Glycyl-L-aspartate; Glycerol 3-phosphate; Gly-Cys; Glycyl-L-glutamine; Glycyl-L-glutamate; Glycylleucine; Glycyl-L-methionine; Glycylphenylalanine; Glycylproline; Glycyl-L-tyrosine; Guanine; proton; Hydrogen; Water; hexanesulfonate; Hg2+; L-histidine; Hypoxanthine; L-isoleucine; indole-3-acetate; Isethionic acid; potassium; (R)-lactate; (S)-lactate; L-leucine; L-lysinium(1+); (S)-malate(2-); Maltose; D-Mannose; D-Methionine; L-methionine; L-methionyl-L-alanine; L-methionine-R-sulfoxide; L-Methionine Sulfoxide; magnesium; Mn2+; D-Mannitol; 3-(n-Morpholino)Propanesulfonic Acid; methanesulfonate; Nitrous oxide; Sodium; Nicotinate; Ammonium; Nitric oxide; Nitrite; Nitrate; O2; Oxaloacetate; Ornithine; Lead; L-phenylalanine; Protoheme; hydrogenphosphate; propionate; Diphosphate; L-proline; Putrescine; Pyridoxal; pyruvate; Ubiquinone-8; D-ribose; Salicin; D-glucitol; D-serine; L-serine; sulfate; Succinate; Sucrose; sulfoacetate; Taurine; Thiamin; L-threonine; Trehalose; L-tyrosine; uracil; L-valine; Zinc.
Boundary reactions, cytosol, both ways: Produced biomass; Peptidoglycan polymer (n-1 subunits); Reduced glutathione; Sulfur.